Pathway: Biosynthesis of secondary metabolites - Methylocystis heyeri (part 3 of 3)
KEGG pathway mhey01110
Organism: Methylocystis heyeri (Prokaryotes > Bacteria > Alphaproteobacteria > Methylocystis)
Genes are placed on KEGG's reference pathway by orthology. The organism may not use every step.
Only part of this genome's gene assignments is listed here.

[Further reactions]
* Phosphatidate <=> 1-Acyl-sn-glycerol 3-phosphate. Phosphatidate + CoA <=> 1-Acyl-sn-glycerol 3-phosphate + Acyl-CoA (R02241, EC 2.3.1.51). Catalysed by 1-acyl-sn-glycerol-3-phosphate acyltransferase: H2LOC_006570.
* Phosphatidylcholine <=> 1,2-Diacyl-sn-glycerol. Phosphatidylcholine + H2O <=> 1,2-Diacyl-sn-glycerol + Choline phosphate (R01312, EC 3.1.4.3). Catalysed by phospholipase C: H2LOC_006540, H2LOC_012035.
* Phosphatidylethanolamine <=> 1,2-Diacyl-sn-glycerol. Phosphatidylethanolamine + H2O <=> 1,2-Diacyl-sn-glycerol + Ethanolamine phosphate (R02052, EC 3.1.4.3). Catalysed by phospholipase C: H2LOC_006540, H2LOC_012035.
* Phosphatidylethanolamine <=> Phosphatidyl-N-methylethanolamine. S-Adenosyl-L-methionine + Phosphatidylethanolamine <=> S-Adenosyl-L-homocysteine + Phosphatidyl-N-methylethanolamine (R02056, EC 2.1.1.17). Catalysed by phosphatidylethanolamine/phosphatidyl-N-methylethanolamine N-methyltransferase: H2LOC_020405.
* Phosphatidyl-N-methylethanolamine <=> Phosphatidyl-N-dimethylethanolamine. S-Adenosyl-L-methionine + Phosphatidyl-N-methylethanolamine <=> S-Adenosyl-L-homocysteine + Phosphatidyl-N-dimethylethanolamine (R03424, EC 2.1.1.71). Catalysed by phosphatidylethanolamine/phosphatidyl-N-methylethanolamine N-methyltransferase: H2LOC_020405.
* Phosphatidyl-N-dimethylethanolamine <=> Phosphatidylcholine. S-Adenosyl-L-methionine + Phosphatidyl-N-dimethylethanolamine <=> S-Adenosyl-L-homocysteine + Phosphatidylcholine (R01320, EC 2.1.1.71). Catalysed by phosphatidylethanolamine/phosphatidyl-N-methylethanolamine N-methyltransferase: H2LOC_020405.
* ADP <=> ATP. ATP + NDP <=> ADP + Nucleoside triphosphate (R00331, EC 2.7.4.6). Catalysed by nucleoside-diphosphate kinase: H2LOC_015405.
* L-Ornithine <=> L-Glutamate 5-semialdehyde. L-Ornithine + 2-Oxoglutarate <=> L-Glutamate 5-semialdehyde + L-Glutamate (R00667, EC 2.6.1.13). Catalysed by ornithine--oxo-acid transaminase: H2LOC_005870, rocD (H2LOC_020685).
* L-Glutamate 5-semialdehyde <=> L-Glutamyl 5-phosphate. L-Glutamate 5-semialdehyde + Orthophosphate + NADP+ <=> L-Glutamyl 5-phosphate + NADPH + H+ (R03313, EC 1.2.1.41). Catalysed by glutamate-5-semialdehyde dehydrogenase: H2LOC_001475.
* N-Acetyl-L-glutamate 5-semialdehyde <=> N-Acetyl-L-glutamate 5-phosphate. N-Acetyl-L-glutamate 5-semialdehyde + Orthophosphate + NADP+ <=> N-Acetyl-L-glutamate 5-phosphate + NADPH + H+ (R03443, EC 1.2.1.38). Catalysed by N-acetyl-gamma-glutamyl-phosphate reductase: argC (H2LOC_001555).
* L-Ornithine <=> Putrescine. L-Ornithine <=> Putrescine + CO2 (R00670, EC 4.1.1.17). Catalysed by ornithine decarboxylase: H2LOC_007330, H2LOC_009750.
* L-Ornithine <=> L-Proline. L-Ornithine <=> L-Proline + Ammonia (R00671, EC 4.3.1.12). Catalysed by ornithine cyclodeaminase: H2LOC_008905.
* sn-Glycerol 3-phosphate <=> Glycerone phosphate. sn-Glycerol 3-phosphate + NAD+ <=> Glycerone phosphate + NADH + H+ (R00842, EC 1.1.1.94). Catalysed by glycerol-3-phosphate dehydrogenase (NAD(P)+): H2LOC_005470.
* sn-Glycerol 3-phosphate <=> Glycerone phosphate. sn-Glycerol 3-phosphate + NADP+ <=> Glycerone phosphate + NADPH + H+ (R00844, EC 1.1.1.94). Catalysed by glycerol-3-phosphate dehydrogenase (NAD(P)+): H2LOC_005470.
* sn-Glycerol 3-phosphate <=> Glycerone phosphate. sn-Glycerol 3-phosphate + FAD <=> Glycerone phosphate + FADH2 (R00848, EC 1.1.5.3). Catalysed by glycerol-3-phosphate dehydrogenase: H2LOC_017310.
* sn-Glycerol 3-phosphate <=> 1-Acyl-sn-glycerol 3-phosphate. Acyl phosphate + sn-Glycerol 3-phosphate <=> 1-Acyl-sn-glycerol 3-phosphate + Orthophosphate (R12241, EC 2.3.1.275). Catalysed by acyl phosphate:glycerol-3-phosphate acyltransferase: plsY (H2LOC_006155).
* D-Ribulose 5-phosphate <=> D-Xylulose 5-phosphate (R01529, EC 5.1.3.1). Catalysed by ribulose-phosphate 3-epimerase: H2LOC_000260.
* 2-Polyprenyl-6-methoxy-1,4-benzoquinone <=> 2-Polyprenyl-3-methyl-6-methoxy-1,4-benzoquinone. 2-Polyprenyl-6-methoxy-1,4-benzoquinone + S-Adenosyl-L-methionine <=> 2-Polyprenyl-3-methyl-6-methoxy-1,4-benzoquinone + S-Adenosyl-L-homocysteine (R08774). Catalysed by demethylmenaquinone methyltransferase / 2-methoxy-6-polyprenyl-1,4-benzoquinol methylase: ubiE.
* D-Fructose 6-phosphate <=> D-Fructose 1,6-bisphosphate. ATP + D-Fructose 6-phosphate <=> ADP + D-Fructose 1,6-bisphosphate (R00756, EC 2.7.1.11). Catalysed by ATP-dependent phosphofructokinase / diphosphate-dependent phosphofructokinase: H2LOC_001735.
* D-Fructose 1,6-bisphosphate <=> Glycerone phosphate + D-Glyceraldehyde 3-phosphate (R01068, EC 4.1.2.13). Catalysed by fructose-bisphosphate aldolase, class II: H2LOC_000255.
* D-Glyceraldehyde 3-phosphate <=> Glycerone phosphate (R01015, EC 5.3.1.1). Catalysed by triosephosphate isomerase (TIM): H2LOC_015410.
* D-Glyceraldehyde 3-phosphate <=> 3-Phospho-D-glyceroyl phosphate. D-Glyceraldehyde 3-phosphate + Orthophosphate + NAD+ <=> 3-Phospho-D-glyceroyl phosphate + NADH + H+ (R01061, EC 1.2.1.12). Catalysed by glyceraldehyde 3-phosphate dehydrogenase (phosphorylating): gap (H2LOC_007725).
* D-Glyceraldehyde 3-phosphate + D-Fructose 6-phosphate <=> D-Erythrose 4-phosphate + D-Xylulose 5-phosphate. D-Fructose 6-phosphate + D-Glyceraldehyde 3-phosphate <=> D-Erythrose 4-phosphate + D-Xylulose 5-phosphate (R01067, EC 2.2.1.1). Catalysed by transketolase: tkt (H2LOC_000250).
* D-Glyceraldehyde 3-phosphate + Sedoheptulose 7-phosphate <=> D-Xylulose 5-phosphate + D-Ribose 5-phosphate. Sedoheptulose 7-phosphate + D-Glyceraldehyde 3-phosphate <=> D-Ribose 5-phosphate + D-Xylulose 5-phosphate (R01641, EC 2.2.1.1). Catalysed by transketolase: tkt.
* D-Ribose 5-phosphate <=> 5-Phospho-alpha-D-ribose 1-diphosphate. ATP + D-Ribose 5-phosphate <=> AMP + 5-Phospho-alpha-D-ribose 1-diphosphate (R01049, EC 2.7.6.1). Catalysed by ribose-phosphate pyrophosphokinase: prs (H2LOC_011690), prs (H2LOC_018205).
* D-Ribose 5-phosphate <=> D-Ribulose 5-phosphate (R01056, EC 5.3.1.6). Catalysed by ribose 5-phosphate isomerase A: rpiA (H2LOC_008845).
* D-Fructose 6-phosphate <=> D-Fructose 1,6-bisphosphate. D-Fructose 1,6-bisphosphate + H2O <=> D-Fructose 6-phosphate + Orthophosphate (R00762, EC 3.1.3.11). Catalysed by fructose-1,6-bisphosphatase II / sedoheptulose-1,7-bisphosphatase: H2LOC_005025.
* D-Fructose 6-phosphate <=> D-Fructose 1,6-bisphosphate. Diphosphate + D-Fructose 6-phosphate <=> Orthophosphate + D-Fructose 1,6-bisphosphate (R00764, EC 2.7.1.90). Catalysed by ATP-dependent phosphofructokinase / diphosphate-dependent phosphofructokinase: H2LOC_001735.
* 2-Oxoadipate <=> Glutaryl-CoA. 2-Oxoadipate + CoA + NAD+ <=> Glutaryl-CoA + CO2 + NADH + H+ (R01933, EC 1.2.1.-). Catalysed by dihydrolipoyl dehydrogenase: lpdA, H2LOC_015770; 2-oxoglutarate dehydrogenase E2 component (dihydrolipoamide succinyltransferase): odhB.
* Indole <=> L-Tryptophan. L-Serine + Indole <=> L-Tryptophan + H2O (R00674, EC 4.2.1.20). Catalysed by tryptophan synthase alpha chain: H2LOC_018375; tryptophan synthase beta chain: trpB.
* Propanoyl-CoA <=> (S)-Methylmalonyl-CoA. ATP + Propanoyl-CoA + HCO3- <=> ADP + Orthophosphate + (S)-Methylmalonyl-CoA (R01859, EC 6.4.1.3). Catalysed by propionyl-CoA carboxylase alpha subunit: H2LOC_007535; propionyl-CoA carboxylase beta subunit: H2LOC_001705.
* Prephenate <=> 3-(4-Hydroxyphenyl)pyruvate. Prephenate + NAD+ <=> 3-(4-Hydroxyphenyl)pyruvate + CO2 + NADH + H+ (R01728, EC 1.3.1.12). Catalysed by cyclohexadieny/prephenate dehydrogenase: H2LOC_008360.
* Isocitrate <=> Oxalosuccinate. Isocitrate + NADP+ <=> Oxalosuccinate + NADPH + H+ (R01899, EC 1.1.1.42). Catalysed by isocitrate dehydrogenase: H2LOC_011040.
* Oxalosuccinate <=> 2-Oxoglutarate. Oxalosuccinate <=> 2-Oxoglutarate + CO2 (R00268, EC 1.1.1.42). Catalysed by isocitrate dehydrogenase: H2LOC_011040.
* (S)-Malate <=> Fumarate. (S)-Malate <=> Fumarate + H2O (R01082, EC 4.2.1.2). Catalysed by fumarate hydratase, class II: fumC (H2LOC_018970).
* D-Glucose 1-phosphate <=> alpha-D-Glucose 6-phosphate (R00959, EC 5.4.2.2). Catalysed by phosphoglucomutase: H2LOC_009550; phosphomannomutase / phosphoglucomutase: H2LOC_016880.
* alpha-D-Glucose 6-phosphate <=> beta-D-Glucose 6-phosphate (R02739, EC 5.3.1.9). Catalysed by glucose-6-phosphate isomerase: H2LOC_009740.
* alpha-D-Glucose 6-phosphate <=> beta-D-Fructose 6-phosphate (R02740, EC 5.3.1.9). Catalysed by glucose-6-phosphate isomerase: H2LOC_009740.
* alpha-D-Glucose 6-phosphate <=> D-Fructose 6-phosphate (R13199, EC 5.3.1.9). Catalysed by glucose-6-phosphate isomerase: H2LOC_009740.
* D-Glucose 1-phosphate <=> D-Glucose 6-phosphate (R08639, EC 5.4.2.2). Catalysed by phosphoglucomutase: H2LOC_009550; phosphomannomutase / phosphoglucomutase: H2LOC_016880.
* D-Glucose 6-phosphate <=> D-Glucose. ATP + D-Glucose <=> ADP + D-Glucose 6-phosphate (R00299, EC 2.7.1.2). Catalysed by glucokinase: H2LOC_018305.
* D-Glucose 6-phosphate <=> D-Fructose 6-phosphate (R00771, EC 5.3.1.9). Catalysed by glucose-6-phosphate isomerase: H2LOC_009740.
* 1D-myo-Inositol 3-phosphate <=> myo-Inositol. 1D-myo-Inositol 3-phosphate + H2O <=> myo-Inositol + Orthophosphate (R01187, EC 3.1.3.25). Catalysed by myo-inositol-1(or 4)-monophosphatase: H2LOC_006075, H2LOC_015705.
* Starch <=> D-Glucose 1-phosphate. Starch + Orthophosphate <=> Amylose + D-Glucose 1-phosphate (R02111, EC 2.4.1.1). Catalysed by glycogen phosphorylase: glgP (H2LOC_015615).
* 1-Hydroxy-1,2-dihydrolycopene <=> 3,4-Dihydroanhydrorhodovibrin. 1-Hydroxy-1,2-dihydrolycopene + S-Adenosyl-L-methionine <=> 3,4-Dihydroanhydrorhodovibrin + S-Adenosyl-L-homocysteine (R07527, EC 2.1.1.210). Catalysed by demethylspheroidene O-methyltransferase: H2LOC_006870.
* 3',4'-Dihydrorhodovibrin <=> 3,4,3',4'-Tetrahydrospirilloxanthin. 3',4'-Dihydrorhodovibrin + S-Adenosyl-L-methionine <=> 3,4,3',4'-Tetrahydrospirilloxanthin + S-Adenosyl-L-homocysteine (R07529, EC 2.1.1.210). Catalysed by demethylspheroidene O-methyltransferase: H2LOC_006870.
* L-Homoserine <=> O-Succinyl-L-homoserine. Succinyl-CoA + L-Homoserine <=> CoA + O-Succinyl-L-homoserine (R01777, EC 2.3.1.46). Catalysed by homoserine O-acetyltransferase/O-succinyltransferase: H2LOC_019215; homoserine O-succinyltransferase/O-acetyltransferase: H2LOC_016175.
* Succinate <=> Succinyl-CoA. ATP + Succinate + CoA <=> ADP + Orthophosphate + Succinyl-CoA (R00405, EC 6.2.1.5). Catalysed by succinyl-CoA synthetase alpha subunit: sucD (H2LOC_017575); succinyl-CoA synthetase beta subunit: sucC (H2LOC_011995).
* Succinate <=> Fumarate. Quinone + Succinate <=> Hydroquinone + Fumarate (R02164, EC 1.3.5.1). Catalysed by succinate dehydrogenase flavoprotein subunit: H2LOC_003090; succinate dehydrogenase iron-sulfur subunit: sdhB (H2LOC_003095); succinate dehydrogenase cytochrome b subunit: sdhC (H2LOC_003080); succinate dehydrogenase membrane anchor subunit: sdhD (H2LOC_003085).
* Penicillin <=> 6-Aminopenicillanate. Penicillin + H2O <=> Carboxylate + 6-Aminopenicillanate (R02170, EC 3.5.1.11). Catalysed by penicillin G amidase: H2LOC_013790.
* Penicillin <=> Penicilloic acid. Penicillin + H2O <=> Penicilloic acid (R06363, EC 3.5.2.6). Catalysed by beta-lactamase class A: H2LOC_008435.
* Fe-coproporphyrin III <=> Coproporphyrin III. Fe-coproporphyrin III + 2 H+ <=> Coproporphyrin III + Fe2+ (R11329, EC 4.99.1.9). Catalysed by protoporphyrin/coproporphyrin ferrochelatase: H2LOC_016690.
* Aminofructose 6-phosphate <=> Iminoerythrose 4-phosphate. Aminofructose 6-phosphate + D-Ribose 5-phosphate <=> Iminoerythrose 4-phosphate + Sedoheptulose 7-phosphate (R06590, EC 2.2.1.1). Catalysed by transketolase: tkt.
* AMP <=> ADP. ATP + AMP <=> 2 ADP (R00127, EC 2.7.4.3). Catalysed by adenylate kinase: H2LOC_017765.
* IMP <=> 1-(5'-Phosphoribosyl)-5-formamido-4-imidazolecarboxamide. IMP + H2O <=> 1-(5'-Phosphoribosyl)-5-formamido-4-imidazolecarboxamide (R01127, EC 3.5.4.10). Catalysed by phosphoribosylaminoimidazolecarboxamide formyltransferase / IMP cyclohydrolase: purH (H2LOC_002345).
* IMP <=> Xanthosine 5'-phosphate. IMP + NAD+ + H2O <=> Xanthosine 5'-phosphate + NADH + H+ (R01130, EC 1.1.1.205). Catalysed by IMP dehydrogenase: guaB (H2LOC_006650).
* Xanthosine 5'-phosphate <=> Xanthine. Xanthosine 5'-phosphate + Diphosphate <=> Xanthine + 5-Phospho-alpha-D-ribose 1-diphosphate (R02142, EC 2.4.2.22). Catalysed by xanthine phosphoribosyltransferase: H2LOC_008385.
* Xanthosine 5'-phosphate <=> Xanthosine. Xanthosine 5'-phosphate + H2O <=> Xanthosine + Orthophosphate (R02719, EC 3.1.3.5). Catalysed by 5'/3'-nucleotidase: surE (H2LOC_003595).
* Xanthosine <=> Xanthine. Xanthosine + Orthophosphate <=> Xanthine + alpha-D-Ribose 1-phosphate (R02297, EC 2.4.2.1). Catalysed by purine-nucleoside phosphorylase: H2LOC_011140.
* L-Asparagine <=> L-Aspartate. L-Asparagine + H2O <=> L-Aspartate + Ammonia (R00485, EC 3.5.1.1). Catalysed by L-asparaginase / beta-aspartyl-peptidase: H2LOC_016540.
* Sulfate <=> Adenylyl sulfate. ATP + Sulfate <=> Diphosphate + Adenylyl sulfate (R00529, EC 2.7.7.4). Catalysed by sulfate adenylyltransferase subunit 1: cysN (H2LOC_006430); sulfate adenylyltransferase subunit 2: cysD (H2LOC_006435).
* L-Asparagine <=> L-Aspartate. ATP + L-Aspartate + L-Glutamine + H2O <=> AMP + Diphosphate + L-Asparagine + L-Glutamate (R00578, EC 6.3.5.4). Catalysed by asparagine synthase (glutamine-hydrolysing): asnB (H2LOC_005745).
* N-Acetylornithine <=> L-Ornithine. N-Acetylornithine + H2O <=> Acetate + L-Ornithine (R00669, EC 3.5.1.16). Catalysed by acetylornithine deacetylase: argE (H2LOC_000065).
* Ethanol <=> Acetaldehyde. Ethanol + NAD+ <=> Acetaldehyde + NADH + H+ (R00754, EC 1.1.1.1). Catalysed by alcohol dehydrogenase, propanol-preferring: H2LOC_017030.
* 5-Phosphoribosylamine <=> 5-Phospho-alpha-D-ribose 1-diphosphate. 5-Phosphoribosylamine + Diphosphate + L-Glutamate <=> L-Glutamine + 5-Phospho-alpha-D-ribose 1-diphosphate + H2O (R01072, EC 2.4.2.14). Catalysed by amidophosphoribosyltransferase: H2LOC_005005.
* L-Leucine <=> 4-Methyl-2-oxopentanoate. L-Leucine + 2-Oxoglutarate <=> 4-Methyl-2-oxopentanoate + L-Glutamate (R01090, EC 2.6.1.42). Catalysed by branched-chain amino acid aminotransferase: H2LOC_004090, H2LOC_016165.
* beta-D-Glucose <=> beta-D-Glucose 6-phosphate. ATP + beta-D-Glucose <=> ADP + beta-D-Glucose 6-phosphate (R01600, EC 2.7.1.2). Catalysed by glucokinase: H2LOC_018305.
* Apo-[acyl-carrier protein] <=> Acyl-carrier protein. CoA + Apo-[acyl-carrier protein] <=> Adenosine 3',5'-bisphosphate + Acyl-carrier protein (R01625, EC 2.7.8.7). Catalysed by holo-[acyl-carrier protein] synthase: H2LOC_003350.
* alpha-D-Glucose <=> alpha-D-Glucose 6-phosphate. ATP + alpha-D-Glucose <=> ADP + alpha-D-Glucose 6-phosphate (R01786, EC 2.7.1.2). Catalysed by glucokinase: H2LOC_018305.
* (S)-3-Hydroxybutanoyl-CoA <=> Acetoacetyl-CoA. (S)-3-Hydroxybutanoyl-CoA + NAD+ <=> Acetoacetyl-CoA + NADH + H+ (R01975, EC 1.1.1.35). Catalysed by 3-hydroxyacyl-CoA dehydrogenase / enoyl-CoA hydratase / 3-hydroxybutyryl-CoA epimerase: H2LOC_019570.
* N-Acetylornithine <=> N-Acetyl-L-glutamate 5-semialdehyde. N-Acetylornithine + 2-Oxoglutarate <=> N-Acetyl-L-glutamate 5-semialdehyde + L-Glutamate (R02283, EC 2.6.1.11). Catalysed by acetylornithine/N-succinyldiaminopimelate aminotransferase: H2LOC_015805, H2LOC_016020.
* Prunasin <=> Mandelonitrile. Prunasin + H2O <=> Mandelonitrile + D-Glucose (R02558, EC 3.2.1.21). Catalysed by beta-glucosidase: H2LOC_018285.
* Prunasin <=> Amygdalin. Prunasin + D-Glucose <=> Amygdalin + H2O (R02985, EC 3.2.1.21). Catalysed by beta-glucosidase: H2LOC_018285.
* (S)-3-Hydroxybutanoyl-CoA <=> Crotonoyl-CoA. (S)-3-Hydroxybutanoyl-CoA <=> Crotonoyl-CoA + H2O (R03026, EC 4.2.1.17). Catalysed by enoyl-CoA hydratase: H2LOC_020545; 3-hydroxyacyl-CoA dehydrogenase / enoyl-CoA hydratase / 3-hydroxybutyryl-CoA epimerase: H2LOC_019570.
* Links (S)-2-Methylbutanoyl-CoA and CoA. (S)-2-Methylbutanoyl-CoA + Enzyme N6-(dihydrolipoyl)lysine <=> CoA + [Dihydrolipoyllysine-residue (2-methylpropanoyl)transferase] S-(2-methylbutanoyl)dihydrolipoyllysine (R03174, EC 2.3.1.168). Catalysed by 2-oxoisovalerate dehydrogenase E2 component (dihydrolipoyl transacylase): H2LOC_016995.
* 5-Phosphoribosylamine <=> 5'-Phosphoribosylglycinamide. ATP + 5-Phosphoribosylamine + Glycine <=> ADP + Orthophosphate + 5'-Phosphoribosylglycinamide (R04144, EC 6.3.4.13). Catalysed by phosphoribosylamine---glycine ligase: purD (H2LOC_011560).
* 5'-Phosphoribosylglycinamide <=> 5'-Phosphoribosyl-N-formylglycinamide. 10-Formyltetrahydrofolate + 5'-Phosphoribosylglycinamide <=> Tetrahydrofolate + 5'-Phosphoribosyl-N-formylglycinamide (R04325, EC 2.1.2.2). Catalysed by phosphoribosylglycinamide formyltransferase 1: H2LOC_006680.
* 5'-Phosphoribosyl-N-formylglycinamide <=> 2-(Formamido)-N1-(5'-phosphoribosyl)acetamidine. ATP + 5'-Phosphoribosyl-N-formylglycinamide + L-Glutamine + H2O <=> ADP + Orthophosphate + 2-(Formamido)-N1-(5'-phosphoribosyl)acetamidine + L-Glutamate (R04463, EC 6.3.5.3). Catalysed by phosphoribosylformylglycinamidine synthase subunit PurS: purS (H2LOC_007490); phosphoribosylformylglycinamidine synthase subunit PurQ / glutaminase: purQ; phosphoribosylformylglycinamidine synthase subunit PurL: purL (H2LOC_016000).
* 2-(Formamido)-N1-(5'-phosphoribosyl)acetamidine <=> Aminoimidazole ribotide. ATP + 2-(Formamido)-N1-(5'-phosphoribosyl)acetamidine <=> ADP + Orthophosphate + Aminoimidazole ribotide (R04208, EC 6.3.3.1). Catalysed by phosphoribosylformylglycinamidine cyclo-ligase: H2LOC_006675.
* Aminoimidazole ribotide <=> 5-Carboxyamino-1-(5-phospho-D-ribosyl)imidazole. ATP + Aminoimidazole ribotide + HCO3- <=> ADP + Orthophosphate + 5-Carboxyamino-1-(5-phospho-D-ribosyl)imidazole (R07404, EC 6.3.4.18). Catalysed by 5-(carboxyamino)imidazole ribonucleotide synthase: H2LOC_000200.
* 5-Carboxyamino-1-(5-phospho-D-ribosyl)imidazole <=> 1-(5-Phospho-D-ribosyl)-5-amino-4-imidazolecarboxylate (R07405, EC 5.4.99.18). Catalysed by 5-(carboxyamino)imidazole ribonucleotide mutase: purE (H2LOC_000205).
* 1-(5-Phospho-D-ribosyl)-5-amino-4-imidazolecarboxylate <=> 1-(5'-Phosphoribosyl)-5-amino-4-(N-succinocarboxamide)-imidazole. ATP + 1-(5-Phospho-D-ribosyl)-5-amino-4-imidazolecarboxylate + L-Aspartate <=> ADP + Orthophosphate + 1-(5'-Phosphoribosyl)-5-amino-4-(N-succinocarboxamide)-imidazole (R04591, EC 6.3.2.6). Catalysed by phosphoribosylaminoimidazole-succinocarboxamide synthase: H2LOC_007390.
* 1-(5'-Phosphoribosyl)-5-amino-4-(N-succinocarboxamide)-imidazole <=> 1-(5'-Phosphoribosyl)-5-amino-4-imidazolecarboxamide. 1-(5'-Phosphoribosyl)-5-amino-4-(N-succinocarboxamide)-imidazole <=> Fumarate + 1-(5'-Phosphoribosyl)-5-amino-4-imidazolecarboxamide (R04559, EC 4.3.2.2). Catalysed by adenylosuccinate lyase: H2LOC_001870.
* 1-(5'-Phosphoribosyl)-5-amino-4-imidazolecarboxamide <=> 1-(5'-Phosphoribosyl)-5-formamido-4-imidazolecarboxamide. 10-Formyltetrahydrofolate + 1-(5'-Phosphoribosyl)-5-amino-4-imidazolecarboxamide <=> Tetrahydrofolate + 1-(5'-Phosphoribosyl)-5-formamido-4-imidazolecarboxamide (R04560, EC 2.1.2.3). Catalysed by phosphoribosylaminoimidazolecarboxamide formyltransferase / IMP cyclohydrolase: purH.
* (2S,3S)-3-Hydroxy-2-methylbutanoyl-CoA <=> 2-Methylacetoacetyl-CoA. (2S,3S)-3-Hydroxy-2-methylbutanoyl-CoA + NAD+ <=> 2-Methylacetoacetyl-CoA + NADH + H+ (R04203, EC 1.1.1.35). Catalysed by 3-hydroxyacyl-CoA dehydrogenase / enoyl-CoA hydratase / 3-hydroxybutyryl-CoA epimerase: H2LOC_019570.
* (2S,3S)-3-Hydroxy-2-methylbutanoyl-CoA <=> 2-Methylbut-2-enoyl-CoA. (2S,3S)-3-Hydroxy-2-methylbutanoyl-CoA <=> 2-Methylbut-2-enoyl-CoA + H2O (R04204, EC 4.2.1.17). Catalysed by enoyl-CoA hydratase: H2LOC_020545; 3-hydroxyacyl-CoA dehydrogenase / enoyl-CoA hydratase / 3-hydroxybutyryl-CoA epimerase: H2LOC_019570.
* 2-Octaprenyl-6-methoxy-1,4-benzoquinone <=> 2-Octaprenyl-3-methyl-6-methoxy-1,4-benzoquinone. 2-Octaprenyl-6-methoxy-1,4-benzoquinone + S-Adenosyl-L-methionine <=> 2-Octaprenyl-3-methyl-6-methoxy-1,4-benzoquinone + S-Adenosyl-L-homocysteine (R04990). Catalysed by demethylmenaquinone methyltransferase / 2-methoxy-6-polyprenyl-1,4-benzoquinol methylase: ubiE.
* 2-Octaprenyl-3-methyl-5-hydroxy-6-methoxy-1,4-benzoquinone <=> Ubiquinone-8. 2-Octaprenyl-3-methyl-5-hydroxy-6-methoxy-1,4-benzoquinone + S-Adenosyl-L-methionine <=> Ubiquinone-8 + S-Adenosyl-L-homocysteine (R05614, EC 2.1.1.64). Catalysed by 2-polyprenyl-6-hydroxyphenyl methylase / 3-demethylubiquinone-9 3-methyltransferase: ubiG.
* Diplopterol <=> Squalene. Squalene + H2O <=> Diplopterol (R07323, EC 4.2.1.129). Catalysed by squalene-hopene/tetraprenyl-beta-curcumene cyclase: shc (H2LOC_015870).
* Ethanol <=> Acetaldehyde. Ethanol + 2 Ferricytochrome cL <=> Acetaldehyde + 2 Ferrocytochrome cL + 2 H+ (R09127, EC 1.1.2.7). Catalysed by methanol dehydrogenase (cytochrome c) subunit 1: H2LOC_010120; methanol dehydrogenase (cytochrome c) subunit 2: H2LOC_010105.
* UDP-glucose <=> D-Glucose 1-phosphate. UTP + D-Glucose 1-phosphate <=> Diphosphate + UDP-glucose (R00289, EC 2.7.7.9). Catalysed by UTP--glucose-1-phosphate uridylyltransferase: galU (H2LOC_017295).
* D-Fructose <=> D-Fructose 6-phosphate. ATP + D-Fructose <=> ADP + D-Fructose 6-phosphate (R00760, EC 2.7.1.4). Catalysed by fructokinase: H2LOC_017485.
* Sucrose <=> D-Fructose. Sucrose + H2O <=> D-Fructose + D-Glucose (R00801, EC 3.2.1.20). Catalysed by alpha-glucosidase: H2LOC_001115.
* UDP-glucose <=> alpha,alpha'-Trehalose 6-phosphate. UDP-glucose + alpha-D-Glucose 6-phosphate <=> UDP + alpha,alpha'-Trehalose 6-phosphate (R02737, EC 2.4.1.15). Catalysed by trehalose 6-phosphate synthase: H2LOC_011470.
* alpha,alpha'-Trehalose 6-phosphate <=> alpha,alpha-Trehalose. alpha,alpha'-Trehalose 6-phosphate + H2O <=> alpha,alpha-Trehalose + Orthophosphate (R02778, EC 3.1.3.12). Catalysed by trehalose 6-phosphate phosphatase: otsB (H2LOC_011460).
* (S)-3-Methyl-2-oxopentanoic acid + Enzyme N6-(lipoyl)lysine <=> [Dihydrolipoyllysine-residue (2-methylpropanoyl)transferase] S-(2-methylbutanoyl)dihydrolipoyllysine + CO2 (R04225, EC 1.2.4.4). Catalysed by 2-oxoisovalerate dehydrogenase E1 component subunit alpha: pdhA (H2LOC_016985); 2-oxoisovalerate dehydrogenase E1 component subunit beta: H2LOC_016990.
* Prephytoene diphosphate <=> all-trans-Phytoene + Diphosphate (R07270, EC 2.5.1.32). Catalysed by 15-cis-phytoene synthase: H2LOC_000035.
* Enzyme N6-(dihydrolipoyl)lysine + NAD+ <=> Enzyme N6-(lipoyl)lysine + NADH + H+ (R07618, EC 1.8.1.4). Catalysed by dihydrolipoyl dehydrogenase: lpdA, H2LOC_015770.

[Other genes on the map]
* H2LOC_015970: homospermidine synthase [K00808; EC 2.5.1.44]
* H2LOC_009340: pyruvate, phosphate dikinase [K01006; EC 2.7.9.1]
* plsX (H2LOC_001535): phosphate acyltransferase PlsX [K03621; EC 2.3.1.274]

[Modules complete in this genome]
* Valine/isoleucine biosynthesis, pyruvate => valine / 2-oxobutanoate => isoleucine (M00019)
* Cysteine biosynthesis, serine => cysteine (M00021)
* Shikimate pathway, phosphoenolpyruvate + erythrose-4P => chorismate (M00022)
* Tryptophan biosynthesis, chorismate => tryptophan (M00023)
* Histidine biosynthesis, PRPP => histidine (M00026)
* Threonine biosynthesis, aspartate => homoserine => threonine (M00018)
* Leucine biosynthesis, 2-oxoisovalerate => 2-oxoisocaproate (M00432)
* dTDP-L-Rha biosynthesis, Glc-1P => dTDP-L-Rha (M00793)
* Ornithine-ammonia cycle (M00978)

[Related pathways]
* Glycolysis / Gluconeogenesis; Citrate cycle (TCA cycle); Pentose phosphate pathway; Ascorbate and aldarate metabolism; Ubiquinone and other terpenoid-quinone biosynthesis; Arginine biosynthesis; Purine metabolism; Alanine, aspartate and glutamate metabolism; Glycine, serine and threonine metabolism; Monobactam biosynthesis; Cysteine and methionine metabolism; Valine, leucine and isoleucine degradation; Valine, leucine and isoleucine biosynthesis; Lysine biosynthesis; Penicillin and cephalosporin biosynthesis; Carbapenem biosynthesis; Histidine metabolism; Tryptophan metabolism; Phenylalanine, tyrosine and tryptophan biosynthesis; Novobiocin biosynthesis; Phenazine biosynthesis; Cyanoamino acid metabolism; Starch and sucrose metabolism; Streptomycin biosynthesis; Polyketide sugar unit biosynthesis; Acarbose and validamycin biosynthesis; Glycerophospholipid metabolism; Glyoxylate and dicarboxylate metabolism; Butanoate metabolism; Riboflavin metabolism; Pantothenate and CoA biosynthesis; Porphyrin metabolism; Terpenoid backbone biosynthesis; Carotenoid biosynthesis; Sesquiterpenoid and triterpenoid biosynthesis; Biosynthesis of various plant secondary metabolites
